Pathway: Chloroalkane and chloroalkene degradation - Stenotrophomonas sp. ASS1
KEGG pathway stes00625
Organism: Stenotrophomonas sp. ASS1 (Prokaryotes > Bacteria > other Gammaproteobacteria > Stenotrophomonas)
Derived from the reference map by orthology, which does not show that the pathway is active here.
Class: Metabolism > Xenobiotics biodegradation and metabolism

[Reactions]
* trans-3-Chloro-2-propene-1-ol => trans-3-Chloroallyl aldehyde. trans-3-Chloro-2-propene-1-ol + NAD+ <=> trans-3-Chloroallyl aldehyde + NADH + H+ (R05233, EC 1.1.1.1). Catalysed by S-(hydroxymethyl)glutathione dehydrogenase / alcohol dehydrogenase: MG068_17490; alcohol dehydrogenase, propanol-preferring: MG068_00125.
* cis-3-Chloro-2-propene-1-ol => cis-3-Chloroallyl aldehyde. cis-3-Chloro-2-propene-1-ol + NAD+ <=> cis-3-Chloroallyl aldehyde + NADH + H+ (R05234, EC 1.1.1.1). Catalysed by S-(hydroxymethyl)glutathione dehydrogenase / alcohol dehydrogenase: MG068_17490; alcohol dehydrogenase, propanol-preferring: MG068_00125.
